AGORA2 Escherichia coli DEC7C: Nucleotide salvage pathway
Organism: Escherichia coli DEC7C
4 reactions and 6 genes.

reaction | equation | compartment | EC | gene rule | PMID
ADPT: Adenine Phosphoribosyltransferase | Adenine + 5-Phospho-alpha-D-ribose 1-diphosphate → AMP + Diphosphate | cytosol | 2.4.2.7, 2.4.2.8 | ECDEC7C_RS21375 or WP_000127356.1 | -
GUAPRT: Guanine Phosphoribosyltransferase | Guanine + 5-Phospho-alpha-D-ribose 1-diphosphate → GMP + Diphosphate | cytosol | 2.4.2.22, 2.4.2.7, 2.4.2.8 | ECDEC7C_RS22865 or ECDEC7C_RS22280 | -
HXPRT: Hypoxanthine Phosphoribosyltransferase (Hypoxanthine) | Hypoxanthine + 5-Phospho-alpha-D-ribose 1-diphosphate → IMP + Diphosphate | cytosol | 2.4.2.8 | ECDEC7C_RS22865 | -
UPPRT: uracil phosphoribosyltransferase | 5-Phospho-alpha-D-ribose 1-diphosphate + uracil → Diphosphate + UMP | cytosol | 2.4.2.9 | unknown gene and (WP_001295473.1 or ECDEC7C_RS10805) | -